One subsystem of 55507.0 (lanl/friendlyNets), a genome-scale metabolic model of Schwartzia succinivorans: 6 reactions and 5 genes.
The model file names no subsystems; reactions are grouped by the subsystem or pathway that their identifiers have in BiGG, VMH, KEGG or MetaCyc, so a group may be only a fragment of its pathway.

1. ATP:pantetheine-4'-phosphate adenylyltransferase, EC 2.7.7.3
   Phosphopantetheine + ATP → PPi + Dephospho-CoA  (cytosol)
   Genes: MBE6095378.1

2. ATP:dephospho-CoA 3'-phosphotransferase, EC 2.7.1.24
   Dephospho-CoA + ATP → ADP + CoA + H+  (cytosol)
   Genes: MBE6094886.1

3. (R)-Pantoate:NADP+ 2-oxidoreductase, EC 1.1.1.169
   Pantoate + NADP ⇌ 2-Dehydropantoate + NADPH + H+  (cytosol)
   Genes: MBE6094877.1

4. 5,10-Methylenetetrahydrofolate:3-methyl-2-oxobutanoate hydroxymethyltransferase, EC 2.1.2.11
   H2O + 3-Methyl-2-oxobutanoate + 5-10-Methylenetetrahydrofolate ⇌ Tetrahydrofolate + 2-Dehydropantoate  (cytosol)
   Genes: MBE6094876.1

5. 2,3-Dihydroxy-3-methylbutanoate:NADP+ oxidoreductase (isomerizing), EC 1.1.1.86
   ALCTT + NADPH + H+ ⇌ NADP + 2,3-Dihydroxy-isovalerate  (cytosol)
   Genes: MBE6095168.1

6. CoA:apo-[acyl-carrier-protein] pantetheinephosphotransferase, EC 2.7.8.-, 2.7.8.7
   CoA + apo-ACP → Adenosine 3-5-bisphosphate + ACP  (cytosol)

Genes: MBE6094886.1, MBE6095378.1, MBE6094877.1, MBE6094876.1, MBE6095168.1

Subsystem: Pantothenate and CoA biosynthesis